Pathway: Fatty acid metabolism - Aliiglaciecola sp. LCG003
KEGG pathway alii01212
Organism: Aliiglaciecola sp. LCG003 (Prokaryotes > Bacteria > other Gammaproteobacteria > Aliiglaciecola)
The steps and any description are KEGG's general ones. This genome's genes are matched to them by orthology.
Class: Pathway map

Fatty acid biosynthesis, elongation (module M00083, complete in this genome):
(1) Acetyl-[acyl-carrier protein] + Malonyl-[acyl-carrier protein] => Acetoacetyl-[acp]. Acetyl-[acyl-carrier protein] + Malonyl-[acyl-carrier protein] <=> Acetoacetyl-[acp] + CO2 + Acyl-carrier protein (R04355, EC 2.3.1.179, 2.3.1.41). Catalysed by 3-oxoacyl-[acyl-carrier-protein] synthase I: fabB (QR722_13225); 3-oxoacyl-[acyl-carrier-protein] synthase II: fabF (QR722_10215).
(2) Acetoacetyl-[acp] => (3R)-3-Hydroxybutanoyl-[acyl-carrier protein]. (3R)-3-Hydroxybutanoyl-[acyl-carrier protein] + NADP+ <=> Acetoacetyl-[acp] + NADPH + H+ (R04533, EC 1.1.1.100). Catalysed by 3-oxoacyl-[acyl-carrier protein] reductase: QR722_05920, QR722_06000, QR722_06035, QR722_08125, fabG (QR722_10225).
(3) (3R)-3-Hydroxybutanoyl-[acyl-carrier protein] => But-2-enoyl-[acyl-carrier protein]. (3R)-3-Hydroxybutanoyl-[acyl-carrier protein] <=> But-2-enoyl-[acyl-carrier protein] + H2O (R04428, EC 4.2.1.59). Catalysed by 3-hydroxyacyl-[acyl-carrier protein] dehydratase / trans-2-decenoyl-[acyl-carrier protein] isomerase: fabA (QR722_09695); 3-hydroxyacyl-[acyl-carrier-protein] dehydratase: fabZ (QR722_14440).
(4) But-2-enoyl-[acyl-carrier protein] => Butyryl-[acp]. Butyryl-[acp] + NAD+ <=> But-2-enoyl-[acyl-carrier protein] + NADH + H+ (R04429, EC 1.3.1.9). Catalysed by enoyl-[acyl-carrier protein] reductase / trans-2-enoyl-CoA reductase (NAD+): QR722_16965.
(5) Butyryl-[acp] + Malonyl-[acyl-carrier protein] => 3-Oxohexanoyl-[acp]. Butyryl-[acp] + Malonyl-[acyl-carrier protein] <=> 3-Oxohexanoyl-[acp] + CO2 + Acyl-carrier protein (R04952, EC 2.3.1.179, 2.3.1.41). Catalysed by 3-oxoacyl-[acyl-carrier-protein] synthase I: fabB; 3-oxoacyl-[acyl-carrier-protein] synthase II: fabF.
(6) 3-Oxohexanoyl-[acp] => (3R)-3-Hydroxyhexanoyl-[acyl-carrier protein]. (3R)-3-Hydroxyhexanoyl-[acyl-carrier protein] + NADP+ <=> 3-Oxohexanoyl-[acp] + NADPH + H+ (R04953, EC 1.1.1.100). Catalysed by 3-oxoacyl-[acyl-carrier protein] reductase: QR722_05920, QR722_06000, QR722_06035, QR722_08125, fabG.
(7) (3R)-3-Hydroxyhexanoyl-[acyl-carrier protein] => trans-Hex-2-enoyl-[acp]. (3R)-3-Hydroxyhexanoyl-[acyl-carrier protein] <=> trans-Hex-2-enoyl-[acp] + H2O (R04954, EC 4.2.1.59). Catalysed by 3-hydroxyacyl-[acyl-carrier protein] dehydratase / trans-2-decenoyl-[acyl-carrier protein] isomerase: fabA; 3-hydroxyacyl-[acyl-carrier-protein] dehydratase: fabZ.
(8) trans-Hex-2-enoyl-[acp] => Hexanoyl-[acp]. Hexanoyl-[acp] + NAD+ <=> trans-Hex-2-enoyl-[acp] + NADH + H+ (R04955, EC 1.3.1.9). Catalysed by enoyl-[acyl-carrier protein] reductase / trans-2-enoyl-CoA reductase (NAD+): QR722_16965.
(9) Hexanoyl-[acp] + Malonyl-[acyl-carrier protein] => 3-Oxooctanoyl-[acp]. Hexanoyl-[acp] + Malonyl-[acyl-carrier protein] <=> 3-Oxooctanoyl-[acp] + CO2 + Acyl-carrier protein (R04957, EC 2.3.1.179, 2.3.1.41). Catalysed by 3-oxoacyl-[acyl-carrier-protein] synthase I: fabB; 3-oxoacyl-[acyl-carrier-protein] synthase II: fabF.
(10) 3-Oxooctanoyl-[acp] => (3R)-3-Hydroxyoctanoyl-[acyl-carrier protein]. (3R)-3-Hydroxyoctanoyl-[acyl-carrier protein] + NADP+ <=> 3-Oxooctanoyl-[acp] + NADPH + H+ (R04536, EC 1.1.1.100). Catalysed by 3-oxoacyl-[acyl-carrier protein] reductase: QR722_05920, QR722_06000, QR722_06035, QR722_08125, fabG.
(11) (3R)-3-Hydroxyoctanoyl-[acyl-carrier protein] => trans-Oct-2-enoyl-[acp]. (3R)-3-Hydroxyoctanoyl-[acyl-carrier protein] <=> trans-Oct-2-enoyl-[acp] + H2O (R04537, EC 4.2.1.59). Catalysed by 3-hydroxyacyl-[acyl-carrier protein] dehydratase / trans-2-decenoyl-[acyl-carrier protein] isomerase: fabA; 3-hydroxyacyl-[acyl-carrier-protein] dehydratase: fabZ.
(12) trans-Oct-2-enoyl-[acp] => Octanoyl-[acp]. Octanoyl-[acp] + NAD+ <=> trans-Oct-2-enoyl-[acp] + NADH + H+ (R04958, EC 1.3.1.9). Catalysed by enoyl-[acyl-carrier protein] reductase / trans-2-enoyl-CoA reductase (NAD+): QR722_16965.
(13) Octanoyl-[acp] + Malonyl-[acyl-carrier protein] => 3-Oxodecanoyl-[acp]. Octanoyl-[acp] + Malonyl-[acyl-carrier protein] <=> 3-Oxodecanoyl-[acp] + CO2 + Acyl-carrier protein (R04960, EC 2.3.1.179, 2.3.1.41). Catalysed by 3-oxoacyl-[acyl-carrier-protein] synthase I: fabB; 3-oxoacyl-[acyl-carrier-protein] synthase II: fabF.
(14) 3-Oxodecanoyl-[acp] => (3R)-3-Hydroxydecanoyl-[acyl-carrier protein]. (3R)-3-Hydroxydecanoyl-[acyl-carrier protein] + NADP+ <=> 3-Oxodecanoyl-[acp] + NADPH (R04534, EC 1.1.1.100). Catalysed by 3-oxoacyl-[acyl-carrier protein] reductase: QR722_05920, QR722_06000, QR722_06035, QR722_08125, fabG.
(15) (3R)-3-Hydroxydecanoyl-[acyl-carrier protein] => trans-Dec-2-enoyl-[acp]. (3R)-3-Hydroxydecanoyl-[acyl-carrier protein] <=> trans-Dec-2-enoyl-[acp] + H2O (R04535, EC 4.2.1.59). Catalysed by 3-hydroxyacyl-[acyl-carrier protein] dehydratase / trans-2-decenoyl-[acyl-carrier protein] isomerase: fabA; 3-hydroxyacyl-[acyl-carrier-protein] dehydratase: fabZ.
(16) trans-Dec-2-enoyl-[acp] => Decanoyl-[acp]. Decanoyl-[acp] + NAD+ <=> trans-Dec-2-enoyl-[acp] + NADH + H+ (R04961, EC 1.3.1.9). Catalysed by enoyl-[acyl-carrier protein] reductase / trans-2-enoyl-CoA reductase (NAD+): QR722_16965.
(17) Decanoyl-[acp] + Malonyl-[acyl-carrier protein] => 3-Oxododecanoyl-[acp]. Decanoyl-[acp] + Malonyl-[acyl-carrier protein] <=> 3-Oxododecanoyl-[acp] + CO2 + Acyl-carrier protein (R04963, EC 2.3.1.179, 2.3.1.41). Catalysed by 3-oxoacyl-[acyl-carrier-protein] synthase I: fabB; 3-oxoacyl-[acyl-carrier-protein] synthase II: fabF.
(18) 3-Oxododecanoyl-[acp] => (3R)-3-Hydroxydodecanoyl-[acyl-carrier protein]. (3R)-3-Hydroxydodecanoyl-[acyl-carrier protein] + NADP+ <=> 3-Oxododecanoyl-[acp] + NADPH + H+ (R04964, EC 1.1.1.100). Catalysed by 3-oxoacyl-[acyl-carrier protein] reductase: QR722_05920, QR722_06000, QR722_06035, QR722_08125, fabG.
(19) (3R)-3-Hydroxydodecanoyl-[acyl-carrier protein] => trans-Dodec-2-enoyl-[acp]. (3R)-3-Hydroxydodecanoyl-[acyl-carrier protein] <=> trans-Dodec-2-enoyl-[acp] + H2O (R04965, EC 4.2.1.59). Catalysed by 3-hydroxyacyl-[acyl-carrier protein] dehydratase / trans-2-decenoyl-[acyl-carrier protein] isomerase: fabA; 3-hydroxyacyl-[acyl-carrier-protein] dehydratase: fabZ.
(20) trans-Dodec-2-enoyl-[acp] => Dodecanoyl-[acyl-carrier protein]. Dodecanoyl-[acyl-carrier protein] + NAD+ <=> trans-Dodec-2-enoyl-[acp] + NADH + H+ (R04724, EC 1.3.1.9). Catalysed by enoyl-[acyl-carrier protein] reductase / trans-2-enoyl-CoA reductase (NAD+): QR722_16965.
(21) Dodecanoyl-[acyl-carrier protein] + Malonyl-[acyl-carrier protein] => 3-Oxotetradecanoyl-[acp]. Dodecanoyl-[acyl-carrier protein] + Malonyl-[acyl-carrier protein] <=> 3-Oxotetradecanoyl-[acp] + CO2 + Acyl-carrier protein (R04726, EC 2.3.1.179, 2.3.1.41). Catalysed by 3-oxoacyl-[acyl-carrier-protein] synthase I: fabB; 3-oxoacyl-[acyl-carrier-protein] synthase II: fabF.
(22) 3-Oxotetradecanoyl-[acp] => (3R)-3-Hydroxytetradecanoyl-[acyl-carrier protein]. (3R)-3-Hydroxytetradecanoyl-[acyl-carrier protein] + NADP+ <=> 3-Oxotetradecanoyl-[acp] + NADPH + H+ (R04566, EC 1.1.1.100). Catalysed by 3-oxoacyl-[acyl-carrier protein] reductase: QR722_05920, QR722_06000, QR722_06035, QR722_08125, fabG.
(23) (3R)-3-Hydroxytetradecanoyl-[acyl-carrier protein] => trans-Tetradec-2-enoyl-[acp]. (3R)-3-Hydroxytetradecanoyl-[acyl-carrier protein] <=> trans-Tetradec-2-enoyl-[acp] + H2O (R04568, EC 4.2.1.59). Catalysed by 3-hydroxyacyl-[acyl-carrier protein] dehydratase / trans-2-decenoyl-[acyl-carrier protein] isomerase: fabA; 3-hydroxyacyl-[acyl-carrier-protein] dehydratase: fabZ.
(24) trans-Tetradec-2-enoyl-[acp] => Tetradecanoyl-[acp]. Tetradecanoyl-[acp] + NAD+ <=> trans-Tetradec-2-enoyl-[acp] + NADH + H+ (R04966, EC 1.3.1.9). Catalysed by enoyl-[acyl-carrier protein] reductase / trans-2-enoyl-CoA reductase (NAD+): QR722_16965.
(25) Tetradecanoyl-[acp] + Malonyl-[acyl-carrier protein] => 3-Oxohexadecanoyl-[acp]. Tetradecanoyl-[acp] + Malonyl-[acyl-carrier protein] <=> 3-Oxohexadecanoyl-[acp] + CO2 + Acyl-carrier protein (R04968, EC 2.3.1.179, 2.3.1.41). Catalysed by 3-oxoacyl-[acyl-carrier-protein] synthase I: fabB; 3-oxoacyl-[acyl-carrier-protein] synthase II: fabF.
(26) 3-Oxohexadecanoyl-[acp] => (3R)-3-Hydroxypalmitoyl-[acyl-carrier protein]. (3R)-3-Hydroxypalmitoyl-[acyl-carrier protein] + NADP+ <=> 3-Oxohexadecanoyl-[acp] + NADPH + H+ (R04543, EC 1.1.1.100). Catalysed by 3-oxoacyl-[acyl-carrier protein] reductase: QR722_05920, QR722_06000, QR722_06035, QR722_08125, fabG.
(27) (3R)-3-Hydroxypalmitoyl-[acyl-carrier protein] => trans-Hexadec-2-enoyl-[acp]. (3R)-3-Hydroxypalmitoyl-[acyl-carrier protein] <=> trans-Hexadec-2-enoyl-[acp] + H2O (R04544, EC 4.2.1.59). Catalysed by 3-hydroxyacyl-[acyl-carrier protein] dehydratase / trans-2-decenoyl-[acyl-carrier protein] isomerase: fabA; 3-hydroxyacyl-[acyl-carrier-protein] dehydratase: fabZ.
(28) trans-Hexadec-2-enoyl-[acp] => Hexadecanoyl-[acp]. Hexadecanoyl-[acp] + NAD+ <=> trans-Hexadec-2-enoyl-[acp] + NADH + H+ (R04969, EC 1.3.1.9). Catalysed by enoyl-[acyl-carrier protein] reductase / trans-2-enoyl-CoA reductase (NAD+): QR722_16965.

beta-Oxidation (module M00087, complete in this genome):
(1) Palmitoyl-CoA => trans-Hexadec-2-enoyl-CoA. Palmitoyl-CoA + FAD <=> trans-Hexadec-2-enoyl-CoA + FADH2 (R01279, EC 1.3.8.7, 1.3.8.8, 1.3.99.-). Catalysed by acyl-CoA dehydrogenase: QR722_06760, QR722_14560; long-chain-acyl-CoA dehydrogenase: QR722_06350; acyl-CoA dehydrogenase: fadE (QR722_08940), QR722_14165.
(2) trans-Hexadec-2-enoyl-CoA <=> (S)-3-Hydroxyhexadecanoyl-CoA. (S)-3-Hydroxyhexadecanoyl-CoA <=> trans-Hexadec-2-enoyl-CoA + H2O (R04738, EC 4.2.1.17). Catalysed by 3-hydroxyacyl-CoA dehydrogenase / enoyl-CoA hydratase / 3-hydroxybutyryl-CoA epimerase: fadJ (QR722_06210), QR722_06345; 3-hydroxyacyl-CoA dehydrogenase / enoyl-CoA hydratase / 3-hydroxybutyryl-CoA epimerase / enoyl-CoA isomerase: fadB (QR722_17295).
(3) (S)-3-Hydroxyhexadecanoyl-CoA <=> 3-Oxopalmitoyl-CoA. (S)-3-Hydroxyhexadecanoyl-CoA + NAD+ <=> 3-Oxopalmitoyl-CoA + NADH + H+ (R04737, EC 1.1.1.35). Catalysed by 3-hydroxyacyl-CoA dehydrogenase / enoyl-CoA hydratase / 3-hydroxybutyryl-CoA epimerase: fadJ, QR722_06345; 3-hydroxyacyl-CoA dehydrogenase / enoyl-CoA hydratase / 3-hydroxybutyryl-CoA epimerase / enoyl-CoA isomerase: fadB; 3-hydroxyacyl-CoA dehydrogenase: QR722_06810.
(4) 3-Oxopalmitoyl-CoA <=> Tetradecanoyl-CoA + Acetyl-CoA. Tetradecanoyl-CoA + Acetyl-CoA <=> CoA + 3-Oxopalmitoyl-CoA (R03991, EC 2.3.1.16). Catalysed by acetyl-CoA acyltransferase: fadI (QR722_06205), fadA (QR722_17300).
(5) Tetradecanoyl-CoA => trans-Tetradec-2-enoyl-CoA. Tetradecanoyl-CoA + FAD <=> trans-Tetradec-2-enoyl-CoA + FADH2 (R03990, EC 1.3.8.7, 1.3.8.8, 1.3.99.-). Catalysed by acyl-CoA dehydrogenase: QR722_06760, QR722_14560; long-chain-acyl-CoA dehydrogenase: QR722_06350; acyl-CoA dehydrogenase: fadE, QR722_14165.
(6) trans-Tetradec-2-enoyl-CoA <=> (S)-3-Hydroxytetradecanoyl-CoA. (S)-3-Hydroxytetradecanoyl-CoA <=> trans-Tetradec-2-enoyl-CoA + H2O (R04740, EC 4.2.1.17). Catalysed by 3-hydroxyacyl-CoA dehydrogenase / enoyl-CoA hydratase / 3-hydroxybutyryl-CoA epimerase: fadJ, QR722_06345; 3-hydroxyacyl-CoA dehydrogenase / enoyl-CoA hydratase / 3-hydroxybutyryl-CoA epimerase / enoyl-CoA isomerase: fadB.
(7) (S)-3-Hydroxytetradecanoyl-CoA <=> 3-Oxotetradecanoyl-CoA. (S)-3-Hydroxytetradecanoyl-CoA + NAD+ <=> 3-Oxotetradecanoyl-CoA + NADH (R04739, EC 1.1.1.35). Catalysed by 3-hydroxyacyl-CoA dehydrogenase / enoyl-CoA hydratase / 3-hydroxybutyryl-CoA epimerase: fadJ, QR722_06345; 3-hydroxyacyl-CoA dehydrogenase / enoyl-CoA hydratase / 3-hydroxybutyryl-CoA epimerase / enoyl-CoA isomerase: fadB; 3-hydroxyacyl-CoA dehydrogenase: QR722_06810.
(8) 3-Oxotetradecanoyl-CoA <=> Lauroyl-CoA + Acetyl-CoA. Lauroyl-CoA + Acetyl-CoA <=> CoA + 3-Oxotetradecanoyl-CoA (R03858, EC 2.3.1.16). Catalysed by acetyl-CoA acyltransferase: fadI, fadA.
(9) Lauroyl-CoA => 2-trans-Dodecenoyl-CoA. Lauroyl-CoA + FAD <=> 2-trans-Dodecenoyl-CoA + FADH2 (R03857, EC 1.3.8.7, 1.3.8.8, 1.3.99.-). Catalysed by acyl-CoA dehydrogenase: QR722_06760, QR722_14560; long-chain-acyl-CoA dehydrogenase: QR722_06350; acyl-CoA dehydrogenase: fadE, QR722_14165.
(10) 2-trans-Dodecenoyl-CoA <=> (S)-3-Hydroxydodecanoyl-CoA. (S)-3-Hydroxydodecanoyl-CoA <=> 2-trans-Dodecenoyl-CoA + H2O (R04170, EC 4.2.1.17). Catalysed by 3-hydroxyacyl-CoA dehydrogenase / enoyl-CoA hydratase / 3-hydroxybutyryl-CoA epimerase: fadJ, QR722_06345; 3-hydroxyacyl-CoA dehydrogenase / enoyl-CoA hydratase / 3-hydroxybutyryl-CoA epimerase / enoyl-CoA isomerase: fadB.
(11) (S)-3-Hydroxydodecanoyl-CoA <=> 3-Oxododecanoyl-CoA. (S)-3-Hydroxydodecanoyl-CoA + NAD+ <=> 3-Oxododecanoyl-CoA + NADH + H+ (R04741, EC 1.1.1.35). Catalysed by 3-hydroxyacyl-CoA dehydrogenase / enoyl-CoA hydratase / 3-hydroxybutyryl-CoA epimerase: fadJ, QR722_06345; 3-hydroxyacyl-CoA dehydrogenase / enoyl-CoA hydratase / 3-hydroxybutyryl-CoA epimerase / enoyl-CoA isomerase: fadB; 3-hydroxyacyl-CoA dehydrogenase: QR722_06810.
(12) 3-Oxododecanoyl-CoA <=> Decanoyl-CoA + Acetyl-CoA. Decanoyl-CoA + Acetyl-CoA <=> CoA + 3-Oxododecanoyl-CoA (R04742, EC 2.3.1.16). Catalysed by acetyl-CoA acyltransferase: fadI, fadA.
(13) Decanoyl-CoA => trans-Dec-2-enoyl-CoA. Decanoyl-CoA + FAD <=> trans-Dec-2-enoyl-CoA + FADH2 (R04754, EC 1.3.8.7, 1.3.8.8, 1.3.99.-). Catalysed by acyl-CoA dehydrogenase: QR722_06760, QR722_14560; long-chain-acyl-CoA dehydrogenase: QR722_06350; acyl-CoA dehydrogenase: fadE, QR722_14165.
(14) trans-Dec-2-enoyl-CoA <=> (S)-Hydroxydecanoyl-CoA. (S)-Hydroxydecanoyl-CoA <=> trans-Dec-2-enoyl-CoA + H2O (R04744, EC 4.2.1.17). Catalysed by 3-hydroxyacyl-CoA dehydrogenase / enoyl-CoA hydratase / 3-hydroxybutyryl-CoA epimerase: fadJ, QR722_06345; 3-hydroxyacyl-CoA dehydrogenase / enoyl-CoA hydratase / 3-hydroxybutyryl-CoA epimerase / enoyl-CoA isomerase: fadB.
(15) (S)-Hydroxydecanoyl-CoA <=> 3-Oxodecanoyl-CoA. (S)-Hydroxydecanoyl-CoA + NAD+ <=> 3-Oxodecanoyl-CoA + NADH + H+ (R04743, EC 1.1.1.35). Catalysed by 3-hydroxyacyl-CoA dehydrogenase: QR722_06810.
(16) 3-Oxodecanoyl-CoA <=> Octanoyl-CoA + Acetyl-CoA. Octanoyl-CoA + Acetyl-CoA <=> CoA + 3-Oxodecanoyl-CoA (R03778, EC 2.3.1.16). Catalysed by acetyl-CoA acyltransferase: fadI, fadA.
(17) Octanoyl-CoA => trans-Oct-2-enoyl-CoA. Octanoyl-CoA + FAD <=> trans-Oct-2-enoyl-CoA + FADH2 (R03777, EC 1.3.8.7, 1.3.8.8, 1.3.99.-). Catalysed by acyl-CoA dehydrogenase: QR722_06760, QR722_14560; long-chain-acyl-CoA dehydrogenase: QR722_06350; acyl-CoA dehydrogenase: fadE, QR722_14165.
(18) trans-Oct-2-enoyl-CoA <=> (S)-3-Hydroxyoctanoyl-CoA. (S)-3-Hydroxyoctanoyl-CoA <=> trans-Oct-2-enoyl-CoA + H2O (R04746, EC 4.2.1.17). Catalysed by 3-hydroxyacyl-CoA dehydrogenase / enoyl-CoA hydratase / 3-hydroxybutyryl-CoA epimerase: fadJ, QR722_06345; 3-hydroxyacyl-CoA dehydrogenase / enoyl-CoA hydratase / 3-hydroxybutyryl-CoA epimerase / enoyl-CoA isomerase: fadB.
(19) (S)-3-Hydroxyoctanoyl-CoA <=> 3-Oxooctanoyl-CoA. (S)-3-Hydroxyoctanoyl-CoA + NAD+ <=> 3-Oxooctanoyl-CoA + NADH + H+ (R04745, EC 1.1.1.35). Catalysed by 3-hydroxyacyl-CoA dehydrogenase / enoyl-CoA hydratase / 3-hydroxybutyryl-CoA epimerase: fadJ, QR722_06345; 3-hydroxyacyl-CoA dehydrogenase / enoyl-CoA hydratase / 3-hydroxybutyryl-CoA epimerase / enoyl-CoA isomerase: fadB; 3-hydroxyacyl-CoA dehydrogenase: QR722_06810.
(20) 3-Oxooctanoyl-CoA <=> Hexanoyl-CoA + Acetyl-CoA. Hexanoyl-CoA + Acetyl-CoA <=> CoA + 3-Oxooctanoyl-CoA (R04747, EC 2.3.1.16). Catalysed by acetyl-CoA acyltransferase: fadI, fadA.
(21) Hexanoyl-CoA => trans-Hex-2-enoyl-CoA. Hexanoyl-CoA + FAD <=> trans-Hex-2-enoyl-CoA + FADH2 (R04751, EC 1.3.8.7, 1.3.8.8, 1.3.99.-). Catalysed by acyl-CoA dehydrogenase: QR722_06760, QR722_14560; long-chain-acyl-CoA dehydrogenase: QR722_06350; acyl-CoA dehydrogenase: fadE, QR722_14165.
(22) trans-Hex-2-enoyl-CoA <=> (S)-Hydroxyhexanoyl-CoA. (S)-Hydroxyhexanoyl-CoA <=> trans-Hex-2-enoyl-CoA + H2O (R04749, EC 4.2.1.17). Catalysed by 3-hydroxyacyl-CoA dehydrogenase / enoyl-CoA hydratase / 3-hydroxybutyryl-CoA epimerase: fadJ, QR722_06345; 3-hydroxyacyl-CoA dehydrogenase / enoyl-CoA hydratase / 3-hydroxybutyryl-CoA epimerase / enoyl-CoA isomerase: fadB.
(23) (S)-Hydroxyhexanoyl-CoA <=> 3-Oxohexanoyl-CoA. (S)-Hydroxyhexanoyl-CoA + NAD+ <=> 3-Oxohexanoyl-CoA + NADH + H+ (R04748, EC 1.1.1.35). Catalysed by 3-hydroxyacyl-CoA dehydrogenase / enoyl-CoA hydratase / 3-hydroxybutyryl-CoA epimerase: fadJ, QR722_06345; 3-hydroxyacyl-CoA dehydrogenase / enoyl-CoA hydratase / 3-hydroxybutyryl-CoA epimerase / enoyl-CoA isomerase: fadB; 3-hydroxyacyl-CoA dehydrogenase: QR722_06810.
(24) 3-Oxohexanoyl-CoA <=> Butanoyl-CoA + Acetyl-CoA. Acetyl-CoA + Butanoyl-CoA <=> CoA + 3-Oxohexanoyl-CoA (R01177, EC 2.3.1.16, 2.3.1.9). Catalysed by acetyl-CoA C-acetyltransferase: QR722_04540, QR722_06340, QR722_06815; acetyl-CoA acyltransferase: fadI, fadA.
(25) Butanoyl-CoA <=> Crotonoyl-CoA. Butanoyl-CoA + FAD <=> FADH2 + Crotonoyl-CoA (R01175, EC 1.3.8.7, 1.3.99.-). Catalysed by acyl-CoA dehydrogenase: QR722_06760, QR722_14560; acyl-CoA dehydrogenase: fadE, QR722_14165.
(26) Crotonoyl-CoA <=> (S)-3-Hydroxybutanoyl-CoA. (S)-3-Hydroxybutanoyl-CoA <=> Crotonoyl-CoA + H2O (R03026, EC 4.2.1.17). Catalysed by 3-hydroxyacyl-CoA dehydrogenase / enoyl-CoA hydratase / 3-hydroxybutyryl-CoA epimerase: fadJ, QR722_06345; 3-hydroxyacyl-CoA dehydrogenase / enoyl-CoA hydratase / 3-hydroxybutyryl-CoA epimerase / enoyl-CoA isomerase: fadB.
(27) (S)-3-Hydroxybutanoyl-CoA <=> Acetoacetyl-CoA. (S)-3-Hydroxybutanoyl-CoA + NAD+ <=> Acetoacetyl-CoA + NADH + H+ (R01975, EC 1.1.1.35). Catalysed by 3-hydroxyacyl-CoA dehydrogenase / enoyl-CoA hydratase / 3-hydroxybutyryl-CoA epimerase: fadJ, QR722_06345; 3-hydroxyacyl-CoA dehydrogenase / enoyl-CoA hydratase / 3-hydroxybutyryl-CoA epimerase / enoyl-CoA isomerase: fadB; 3-hydroxyacyl-CoA dehydrogenase: QR722_06810.
(28) Acetoacetyl-CoA <=> Acetyl-CoA. 2 Acetyl-CoA <=> CoA + Acetoacetyl-CoA (R00238, EC 2.3.1.16, 2.3.1.9). Catalysed by acetyl-CoA C-acetyltransferase: QR722_04540, QR722_06340, QR722_06815; acetyl-CoA acyltransferase: fadI, fadA.

Fatty acid biosynthesis, initiation (module M00082, complete in this genome):
(1) Acetyl-CoA => Malonyl-CoA. ATP + Acetyl-CoA + HCO3- <=> ADP + Orthophosphate + Malonyl-CoA (R00742, EC 6.4.1.2). Catalysed by acetyl-CoA carboxylase, biotin carboxylase subunit: accC (QR722_18310); acetyl-CoA carboxylase carboxyl transferase subunit alpha: accA (QR722_14415); acetyl-CoA carboxylase carboxyl transferase subunit beta: accD (QR722_13180); acetyl-CoA carboxylase biotin carboxyl carrier protein: accB (QR722_18305).
(2) Malonyl-CoA => Malonyl-[acyl-carrier protein]. Malonyl-CoA + Acyl-carrier protein <=> CoA + Malonyl-[acyl-carrier protein] (R01626, EC 2.3.1.39). Catalysed by [acyl-carrier-protein] S-malonyltransferase: fabD (QR722_10230).
(3) From the substrate of step 1: Acetyl-CoA => Acetyl-[acyl-carrier protein]. Reaction R01624. No gene is listed for this step.
(4) Acetyl-[acyl-carrier protein] + Malonyl-[acyl-carrier protein] => Acetoacetyl-[acp]. Reaction R04355 (fabB, fabF), as in step 1 of module M00083.
- Alternative to steps 3-4: Acetyl-CoA + Malonyl-[acyl-carrier protein] => Acetoacetyl-[acp]. Acetyl-CoA + Malonyl-[acyl-carrier protein] <=> Acetoacetyl-[acp] + CoA + CO2 (R10707, EC 2.3.1.180). Catalysed by 3-oxoacyl-[acyl-carrier-protein] synthase III: QR722_10235.

Further reactions:
- Hexadecanoic acid => Palmitoyl-CoA. ATP + Hexadecanoic acid + CoA <=> AMP + Palmitoyl-CoA + Diphosphate (R01280, EC 6.2.1.3). Catalysed by long-chain-fatty-acid---CoA ligase: QR722_12030, fadD (QR722_12755).
- Hexadecanoyl-[acp] => 3-Oxostearoyl-[acp]. Hexadecanoyl-[acp] + Malonyl-[acyl-carrier protein] <=> 3-Oxostearoyl-[acp] + Acyl-carrier protein + CO2 (R07762, EC 2.3.1.179, 2.3.1.41). Catalysed by 3-oxoacyl-[acyl-carrier-protein] synthase I: fabB; 3-oxoacyl-[acyl-carrier-protein] synthase II: fabF.
- 3-Oxostearoyl-[acp] => (3R)-3-Hydroxyoctadecanoyl-[acyl-carrier protein]. 3-Oxostearoyl-[acp] + NADPH + H+ <=> (3R)-3-Hydroxyoctadecanoyl-[acyl-carrier protein] + NADP+ (R07763, EC 1.1.1.100). Catalysed by 3-oxoacyl-[acyl-carrier protein] reductase: QR722_05920, QR722_06000, QR722_06035, QR722_08125, fabG.
- (3R)-3-Hydroxyoctadecanoyl-[acyl-carrier protein] => (2E)-Octadecenoyl-[acp]. (3R)-3-Hydroxyoctadecanoyl-[acyl-carrier protein] <=> (2E)-Octadecenoyl-[acp] + H2O (R07764, EC 2.3.1.-, 4.2.1.-). Catalysed by 3-hydroxyacyl-[acyl-carrier-protein] dehydratase: fabZ.
- Links Stearoyl-CoA and Oleoyl-CoA. Stearoyl-CoA + 2 Ferrocytochrome b5 + Oxygen + 2 H+ <=> Oleoyl-CoA + 2 Ferricytochrome b5 + 2 H2O (R02222, EC 1.14.19.1). Catalysed by stearoyl-CoA desaturase (Delta-9 desaturase): QR722_02535.

Modules complete in this genome:
- beta-Oxidation, acyl-CoA synthesis (M00086)
- Fatty acid biosynthesis, initiation (M00082)
- Fatty acid biosynthesis, elongation (M00083)
- beta-Oxidation (M00087)
